Metabolic pathways - Paralichthys olivaceus (Japanese flounder) (part 12 of 13)
KEGG pathway pov01100
Organism: Paralichthys olivaceus (Japanese flounder) (Eukaryotes > Animals > Fishes > other Teleostei)
Projected from a reference pathway through KEGG orthologs, so not all of it need apply to this organism.

Further reactions:
* (3R)-3-Hydroxyacyl-[acyl-carrier protein] <=> trans-2,3-Dehydroacyl-[acyl-carrier protein]. (3R)-3-Hydroxyacyl-[acyl-carrier protein] <=> trans-2,3-Dehydroacyl-[acyl-carrier protein] + H2O (R10208, EC 4.2.1.-). Catalysed by 3-hydroxyacyl-thioester dehydratase, animal type: 109635407.
* P1,P4-Bis(5'-xanthosyl) tetraphosphate <=> XTP. P1,P4-Bis(5'-xanthosyl) tetraphosphate + H2O <=> XTP + Xanthosine 5'-phosphate (R02805, EC 3.6.1.17). Catalysed by bis(5'-nucleosidyl)-tetraphosphatase: nudt2.
* XTP <=> Xanthosine 5'-phosphate. XTP + H2O <=> Xanthosine 5'-phosphate + Diphosphate (R02720, EC 3.6.1.66). Catalysed by XTP/dITP diphosphohydrolase: itpa.
* 21-Deoxycortisol <=> Cortisol. 21-Deoxycortisol + [Reduced NADPH---hemoprotein reductase] + Oxygen <=> Cortisol + [Oxidized NADPH---hemoprotein reductase] + H2O (R02838, EC 1.14.14.16). Catalysed by steroid 21-monooxygenase: cyp21a2.
* 5-Hydroxyindoleacetaldehyde <=> Serotonin. Serotonin + H2O + Oxygen <=> 5-Hydroxyindoleacetaldehyde + Ammonia + Hydrogen peroxide (R02908, EC 1.4.3.4). Catalysed by monoamine oxidase: 109639840, maoa.
* Pantetheine <=> Pantetheine 4'-phosphate. ATP + Pantetheine <=> ADP + Pantetheine 4'-phosphate (R02971, EC 2.7.1.33). Catalysed by type II pantothenate kinase: pank1a, pank2.
* Leukotriene B4 <=> Leukotriene A4. Leukotriene A4 + H2O <=> Leukotriene B4 (R03057, EC 3.3.2.6). Catalysed by leukotriene-A4 hydrolase: lta4h (109641656).
* Leukotriene A4 <=> 5(S)-HPETE. 5(S)-HPETE <=> Leukotriene A4 + H2O (R03058, EC 1.13.11.34). Catalysed by arachidonate 5-lipoxygenase: alox5a (109631496).
* 5(S)-HPETE <=> Arachidonate. Arachidonate + Oxygen <=> 5(S)-HPETE (R01595, EC 1.13.11.34). Catalysed by arachidonate 5-lipoxygenase: alox5a.
* 5(S)-HPETE <=> 5(S)-HETE. 2 Glutathione + 5(S)-HPETE <=> Glutathione disulfide + 5(S)-HETE + H2O (R07034, EC 1.11.1.12). Catalysed by phospholipid-hydroperoxide glutathione peroxidase: 109647764.
* Leukotriene C4 <=> Leukotriene A4. Leukotriene A4 + Glutathione <=> Leukotriene C4 (R03059, EC 4.4.1.20). Catalysed by leukotriene-C4 synthase: ltc4s (109641734).
* 3-Mercaptolactate <=> Mercaptopyruvate. 3-Mercaptolactate + NAD+ <=> Mercaptopyruvate + NADH + H+ (R03104, EC 1.1.1.27). Catalysed by L-lactate dehydrogenase: ldhba, ldha, ldhbb.
* N-Formyl-L-aspartate <=> L-Aspartate. N-Formyl-L-aspartate + H2O <=> Formate + L-Aspartate (R00526, EC 3.5.1.15). Catalysed by aspartoacylase: aspa.
* 4-Trimethylammoniobutanal <=> 4-Trimethylammoniobutanoate. 4-Trimethylammoniobutanal + NAD+ + H2O <=> 4-Trimethylammoniobutanoate + NADH + H+ (R03283, EC 1.2.1.3, 1.2.1.47). Catalysed by aldehyde dehydrogenase (NAD+): aldh2, aldh3a2b, 109640111, 109640120, aldh16a1; aldehyde dehydrogenase family 9 member A1: aldh9a1a.1, aldh9a1b; aldehyde dehydrogenase family 7 member A1: aldh7a1.
* 4-Trimethylammoniobutanoate <=> Carnitine. 4-Trimethylammoniobutanoate + 2-Oxoglutarate + Oxygen <=> Carnitine + Succinate + CO2 (R02397, EC 1.14.11.1). Catalysed by gamma-butyrobetaine dioxygenase: bbox1 (109637182).
* Pseudouridine <=> Pseudouridine 5'-phosphate. ATP + Pseudouridine <=> ADP + Pseudouridine 5'-phosphate (R03315, EC 2.7.1.83). Catalysed by pseudouridylate synthase / pseudouridine kinase: 109624433.
* D-myo-Inositol 1,3-bisphosphate <=> Inositol 1-phosphate. D-myo-Inositol 1,3-bisphosphate + H2O <=> Inositol 1-phosphate + Orthophosphate (R03330, EC 3.1.3.64). Catalysed by myotubularin: mtm1.
* Protein lysine <=> Procollagen 5-hydroxy-L-lysine. Protein lysine + 2-Oxoglutarate + Oxygen <=> Procollagen 5-hydroxy-L-lysine + Succinate + CO2 (R03376, EC 1.14.11.4). Catalysed by procollagen-lysine,2-oxoglutarate 5-dioxygenase 1: plod1a (109630892); procollagen-lysine,2-oxoglutarate 5-dioxygenase 2: plod2 (109629771); lysyl hydroxylase/galactosyltransferase/glucosyltransferase: plod3 (109643399).
* Procollagen 5-hydroxy-L-lysine <=> 5-(D-Galactosyloxy)-L-lysine-procollagen. UDP-alpha-D-galactose + Procollagen 5-hydroxy-L-lysine <=> UDP + 5-(D-Galactosyloxy)-L-lysine-procollagen (R03380, EC 2.4.1.50). Catalysed by lysyl hydroxylase/galactosyltransferase/glucosyltransferase: plod3.
* 5-Phosphooxy-L-lysine <=> L-2-Aminoadipate 6-semialdehyde. 5-Phosphooxy-L-lysine + H2O <=> L-2-Aminoadipate 6-semialdehyde + Ammonia + Orthophosphate (R10270, EC 4.2.3.134). Catalysed by 5-phosphonooxy-L-lysine phospho-lyase: phykpl (109641283).
* 1-(1-Alkenyl)-sn-glycero-3-phosphoethanolamine <=> sn-Glycero-3-phosphoethanolamine. 1-(1-Alkenyl)-sn-glycero-3-phosphoethanolamine + H2O <=> Aldehyde + sn-Glycero-3-phosphoethanolamine (R03415, EC 3.3.2.2). Catalysed by alkenylglycerophosphocholine hydrolase: tmem86a (109638948).
* N6,N6,N6-Trimethyl-L-lysine <=> (3S)-3-Hydroxy-N6,N6,N6-trimethyl-L-lysine. N6,N6,N6-Trimethyl-L-lysine + 2-Oxoglutarate + Oxygen <=> (3S)-3-Hydroxy-N6,N6,N6-trimethyl-L-lysine + Succinate + CO2 (R03451, EC 1.14.11.8). Catalysed by trimethyllysine dioxygenase: tmlhe (109628321).
* 1D-myo-Inositol 3,4,5,6-tetrakisphosphate <=> 1D-myo-Inositol 1,3,4,5,6-pentakisphosphate. ATP + 1D-myo-Inositol 3,4,5,6-tetrakisphosphate <=> ADP + 1D-myo-Inositol 1,3,4,5,6-pentakisphosphate (R03479, EC 2.7.1.134). Catalysed by inositol-1,3,4-trisphosphate 5/6-kinase / inositol-tetrakisphosphate 1-kinase: itpk1b.
* Phylloquinone <=> Vitamin K1 epoxide. Phylloquinone + Oxidized dithiothreitol + H2O <=> Vitamin K1 epoxide + Dithiothreitol (R03511, EC 1.17.4.4). Catalysed by vitamin-K-epoxide reductase (warfarin-sensitive): vkorc1l1 (109628628), vkorc1 (109646209).
* Vitamin K1 epoxide <=> Phylloquinol. Gla protein + Vitamin K1 epoxide + H2O <=> Gla protein precursor + Phylloquinol + CO2 + Oxygen (R05144, EC 4.1.1.90). Catalysed by vitamin K-dependent gamma-carboxylase: ggcx (109626324).
* 2-Hydroxyglutarate <=> 2-Oxoglutarate. 2-Hydroxyglutarate + FAD <=> 2-Oxoglutarate + FADH2 (R03534, EC 1.1.99.2). Catalysed by 2-hydroxyglutarate dehydrogenase: l2hgdh (109636312).
* Carbamate <=> Carbamoyl phosphate. ATP + Carbamate <=> ADP + Carbamoyl phosphate (R01395, EC 6.3.5.5). Catalysed by carbamoyl-phosphate synthase / aspartate carbamoyltransferase / dihydroorotase: cad.
* L-Selenocysteine <=> L-Alanine + Hydrogen selenide. L-Selenocysteine + Reduced acceptor <=> Hydrogen selenide + L-Alanine + Acceptor (R03599, EC 4.4.1.16). Catalysed by selenocysteine lyase: scly (109625503).
* Hydrogen selenide <=> Selenophosphoric acid. ATP + Hydrogen selenide + H2O <=> AMP + Selenophosphoric acid + Orthophosphate (R03595, EC 2.7.9.3). Catalysed by selenide, water dikinase: sephs1 (109624560), sephs3 (109630937).
* Selenophosphoric acid <=> L-Selenocysteinyl-tRNA(Sec). O-Phosphoseryl-tRNA(Sec) + Selenophosphoric acid + H2O <=> L-Selenocysteinyl-tRNA(Sec) + 2 Orthophosphate (R08224, EC 2.9.1.2). Catalysed by O-phospho-L-seryl-tRNASec:L-selenocysteinyl-tRNA synthase: sepsecs (109634722).
* Linoleate <=> Phosphatidylcholine. Phosphatidylcholine + H2O <=> 1-Acyl-sn-glycero-3-phosphocholine + Linoleate (R07064, EC 3.1.1.4). Catalysed by secretory phospholipase A2: pla2g3, 109627268, proca1, 109633644, pla2g1b, pla2g10, pla2g12b, pla2g12a, 109639834, 109639835; phospholipase B1, membrane-associated: 109632440, 109635983, plb1, 109642035; cytosolic phospholipase A2: pla2g4ab, 109641948; calcium-independent phospholipase A2: pla2g6.
* Glutaminyl-tRNA <=> L-Glutamine. ATP + L-Glutamine + tRNA(Gln) <=> AMP + Diphosphate + Glutaminyl-tRNA (R03652, EC 6.1.1.18). Catalysed by glutaminyl-tRNA synthetase: qars1 (109635274).
* L-Dopachrome <=> 5,6-Dihydroxyindole-2-carboxylate (R03673, EC 5.3.3.12). Catalysed by dopachrome tautomerase: dct (109631435).
* 5,6-Dihydroxyindole-2-carboxylate <=> 5,6-Indolequinone-2-carboxylic acid. 2 5,6-Dihydroxyindole-2-carboxylate + Oxygen <=> 2 5,6-Indolequinone-2-carboxylic acid + 2 H2O (R08965, EC 1.14.18.-). Catalysed by tyrosinase-related protein 1: tyrp1 (109634673), tyrp1b (109637815).
* 5,6-Dihydroxyindole <=> Indole-5,6-quinone. 2 5,6-Dihydroxyindole + Oxygen <=> 2 Indole-5,6-quinone + 2 H2O (R04884, EC 1.14.18.1). Catalysed by tyrosinase: tyr, 109635738.
* 2-Dehydro-3-deoxy-L-fuconate <=> L-Fuconate. L-Fuconate <=> 2-Dehydro-3-deoxy-L-fuconate + H2O (R03688, EC 4.2.1.68). Catalysed by L-fuconate dehydratase: enosf1 (109629879).
* Aminoacetone <=> Methylglyoxal. Aminoacetone + H2O + Oxygen <=> Methylglyoxal + Ammonia + Hydrogen peroxide (R02529, EC 1.4.3.21, 1.4.3.4). Catalysed by monoamine oxidase: 109639840, maoa; primary-amine oxidase: aoc2.
* Linoleoyl-CoA <=> gamma-Linolenoyl-CoA. Linoleoyl-CoA + 2 Ferrocytochrome b5 + Oxygen + 2 H+ <=> gamma-Linolenoyl-CoA + 2 Ferricytochrome b5 + 2 H2O (R03814, EC 1.14.19.3). Catalysed by acyl-CoA 6-desaturase (Delta-6 desaturase): fads2 (109623584).
* Phylloquinone <=> Phylloquinol. Phylloquinone + NADH + H+ <=> Phylloquinol + NAD+ (R03816, EC 1.6.5.2). Catalysed by NAD(P)H dehydrogenase (quinone): 109631080, nqo1.
* Tryparedoxin <=> Tryparedoxin disulfide. 2'-Deoxyribonucleoside diphosphate + Tryparedoxin disulfide + H2O <=> Ribonucleoside diphosphate + Tryparedoxin (R08363, EC 1.17.4.1). Catalysed by ribonucleoside-diphosphate reductase subunit M1: 109628825, 109630282; ribonucleoside-diphosphate reductase subunit M2: rrm2b, 109648224.
* Protein lysine <=> Protein N6-methyl-L-lysine. Protein lysine + S-Adenosyl-L-methionine <=> Protein N6-methyl-L-lysine + S-Adenosyl-L-homocysteine (R03875, EC 2.1.1.354, 2.1.1.355, 2.1.1.356, 2.1.1.357, 2.1.1.359, 2.1.1.360, 2.1.1.361, 2.1.1.364, 2.1.1.367, 2.1.1.370, 2.1.1.371). Catalysed by [histone H3]-lysine9 N-methyltransferase (ecotropic virus integration site 1 protein): mecom (109634633); [histone H3]-lysine4 N-trimethyltransferase ASH1L: 109633377, ash1l (109639158); [histone H3]-lysine4 N-trimethyltransferase MLL1: kmt2a (109630237); [histone H3]-lysine4 N-trimethyltransferase MLL2: kmt2d (109630747); [histone H3]-lysine4 N-trimethyltransferase MLL3: kmt2cb (109639815), 109644301; [histone H3]-lysine4 N-trimethyltransferase MLL5: kmt2e (109643621); [histone H3]-lysine9 N-trimethyltransferase SUV39H: suv39h1a (109630999); [histone H3]-lysine9 N-trimethyltransferase EHMT: ehmt1a (109639092), ehmt2 (109639137), ehmt1b (109641231), 109642561; [histone H3]-lysine4 N-trimethyltransferase SETD1: setd1ba (109626185), setd1a (109634234), 109644957; [histone H3]-lysine36 N-trimethyltransferase: setd2 (109633212); [histone H3]-lysine36 N-dimethyltransferase NSD2: nsd2 (109641752); [histone H3]-lysine4 N-dimethyltransferase / [histone H3]-lysine27 N-dimethyltransferase: nsd3 (109637173); [histone H3]-lysine4/36 N-trimethyltransferase SMYD: smyd2a (109636871), smyd1b (109637011), smyd2b (109643133); [histone H3]-lysine79 N-trimethyltransferase: 109625401, dot1l (109645771); [histone H4]-lysine20 N-methyltransferase SETD8: kmt5aa (109626470), kmt5ab (109638204); [histone H3]-lysine4 N-methyltransferase: setd7 (109627395); [histone H3]-lysine9 N-trimethyltransferase PRDM2: prdm2a (109630614), prdm2b (109638572); [histone H3]-lysine36 N-dimethyltransferase SETMAR: setmar (109629044); [histone H3]-lysine4 N-trimethyltransferase MLL4: kmt2bb (109633105), kmt2ba (109638782); [histone H3]-lysine36 N-dimethyltransferase NSD1: nsd1b (109628620); [histone H3]-lysine27 N-trimethyltransferase EZH1: ezh1 (109634330); [histone H3]-lysine4 N-trimethyltransferase PRDM7/9: prdm9 (109640648); [histone H3]-lysine9 N-methyltransferase: prdm16 (109630615).
* Protein N6-methyl-L-lysine <=> Protein N6,N6-dimethyl-L-lysine. S-Adenosyl-L-methionine + Protein N6-methyl-L-lysine <=> S-Adenosyl-L-homocysteine + Protein N6,N6-dimethyl-L-lysine (R04866, EC 2.1.1.354, 2.1.1.355, 2.1.1.356, 2.1.1.357, 2.1.1.359, 2.1.1.360, 2.1.1.362, 2.1.1.370, 2.1.1.371). Catalysed by [histone H3]-lysine4 N-trimethyltransferase ASH1L: 109633377, ash1l; [histone H3]-lysine4 N-trimethyltransferase MLL1: kmt2a; [histone H3]-lysine4 N-trimethyltransferase MLL2: kmt2d; [histone H3]-lysine4 N-trimethyltransferase MLL3: kmt2cb, 109644301; [histone H3]-lysine4 N-trimethyltransferase MLL5: kmt2e; [histone H3]-lysine9 N-trimethyltransferase SUV39H: suv39h1a; [histone H3]-lysine9 N-trimethyltransferase EHMT: ehmt1a, ehmt2, ehmt1b, 109642561; [histone H3]-lysine4 N-trimethyltransferase SETD1: setd1ba, setd1a, 109644957; [histone H3]-lysine36 N-trimethyltransferase: setd2; [histone H3]-lysine36 N-dimethyltransferase NSD2: nsd2; [histone H3]-lysine4 N-dimethyltransferase / [histone H3]-lysine27 N-dimethyltransferase: nsd3; [histone H3]-lysine4/36 N-trimethyltransferase SMYD: smyd2a, smyd1b, smyd2b; [histone H3]-lysine79 N-trimethyltransferase: 109625401, dot1l; [histone H4]-N-methyl-L-lysine20 N-methyltransferase: kmt5c (109634192), kmt5b (109645819); [histone H3]-lysine9 N-trimethyltransferase PRDM2: prdm2a, prdm2b; [histone H3]-lysine36 N-dimethyltransferase SETMAR: setmar; [histone H3]-lysine4 N-trimethyltransferase MLL4: kmt2bb, kmt2ba; [histone H3]-lysine36 N-dimethyltransferase NSD1: nsd1b; [histone H3]-lysine27 N-trimethyltransferase EZH1: ezh1; [histone H3]-lysine4 N-trimethyltransferase PRDM7/9: prdm9.
* Protein N6,N6-dimethyl-L-lysine <=> Protein N6,N6,N6-trimethyl-L-lysine. S-Adenosyl-L-methionine + Protein N6,N6-dimethyl-L-lysine <=> S-Adenosyl-L-homocysteine + Protein N6,N6,N6-trimethyl-L-lysine (R04867, EC 2.1.1.354, 2.1.1.355, 2.1.1.356, 2.1.1.359, 2.1.1.360, 2.1.1.366). Catalysed by [histone H3]-lysine4 N-trimethyltransferase ASH1L: 109633377, ash1l; [histone H3]-lysine4 N-trimethyltransferase MLL1: kmt2a; [histone H3]-lysine4 N-trimethyltransferase MLL2: kmt2d; [histone H3]-lysine4 N-trimethyltransferase MLL3: kmt2cb, 109644301; [histone H3]-lysine4 N-trimethyltransferase MLL5: kmt2e; [histone H3]-lysine9 N-trimethyltransferase SUV39H: suv39h1a; [histone H3]-lysine9 N-trimethyltransferase EHMT: ehmt1a, ehmt2, ehmt1b, 109642561; [histone H3]-N6,N6-dimethyl-lysine9 N-methyltransferase: setdb1b (109633224); [histone H3]-lysine4 N-trimethyltransferase SETD1: setd1ba, setd1a, 109644957; [histone H3]-lysine36 N-trimethyltransferase: setd2; [histone H3]-lysine36 N-dimethyltransferase NSD2: nsd2; [histone H3]-lysine4 N-dimethyltransferase / [histone H3]-lysine27 N-dimethyltransferase: nsd3; [histone H3]-lysine4/36 N-trimethyltransferase SMYD: smyd2a, smyd1b, smyd2b; [histone H3]-lysine79 N-trimethyltransferase: 109625401, dot1l; [histone H3]-lysine9 N-trimethyltransferase PRDM2: prdm2a, prdm2b; [histone H3]-lysine4 N-trimethyltransferase MLL4: kmt2bb, kmt2ba; [histone H3]-lysine36 N-dimethyltransferase NSD1: nsd1b; [histone H3]-lysine27 N-trimethyltransferase EZH1: ezh1; [histone H3]-lysine4 N-trimethyltransferase PRDM7/9: prdm9.
* Glutaminyl-tRNA <=> L-Glutamyl-tRNA(Gln). Glutaminyl-tRNA + L-Glutamate + Orthophosphate + ADP <=> L-Glutamyl-tRNA(Gln) + L-Glutamine + ATP + H2O (R03905, EC 6.3.5.7). Catalysed by aspartyl-tRNA(Asn)/glutamyl-tRNA(Gln) amidotransferase subunit A: qrsl1 (109628174); aspartyl-tRNA(Asn)/glutamyl-tRNA(Gln) amidotransferase subunit B: gatb (109638311); aspartyl-tRNA(Asn)/glutamyl-tRNA(Gln) amidotransferase subunit C: gatc (109638164).
* Chondroitin <=> Dermatan (R04104, EC 5.1.3.19). Catalysed by chondroitin-glucuronate 5-epimerase: dsel (109629897), dse (109632280).
* 3-Hydroxyisovaleryl-CoA <=> 3-Methylcrotonyl-CoA. 3-Hydroxyisovaleryl-CoA <=> 3-Methylcrotonyl-CoA + H2O (R04137, EC 4.2.1.17). Catalysed by enoyl-CoA hydratase: echs1; enoyl-CoA hydratase / 3-hydroxyacyl-CoA dehydrogenase / 3,2-trans-enoyl-CoA isomerase: ehhadh; enoyl-CoA hydratase / long-chain 3-hydroxyacyl-CoA dehydrogenase: hadhab.
* 2-Acyl-1-alkyl-sn-glycero-3-phosphate <=> 1-Alkyl-2-acylglycerol. 2-Acyl-1-alkyl-sn-glycero-3-phosphate + H2O <=> 1-Alkyl-2-acylglycerol + Orthophosphate (R04162, EC 3.1.3.4). Catalysed by phospholipid phosphatase: plpp2b, plpp3, plpp1a, 109627434, ppap2d, 109636493, 109636941, 109646992.
* Globoside <=> alpha-D-Galactosyl-(1->4)-beta-D-galactosyl-(1->4)-beta-D-glucosyl-(1<->1)-ceramide. alpha-D-Galactosyl-(1->4)-beta-D-galactosyl-(1->4)-beta-D-glucosyl-(1<->1)-ceramide + N-Acetyl-D-galactosamine <=> Globoside + H2O (R04184, EC 3.2.1.52). Catalysed by hexosaminidase: hexb.
* alpha-D-Galactosyl-(1->4)-beta-D-galactosyl-(1->4)-beta-D-glucosyl-(1<->1)-ceramide <=> Lactosylceramide. alpha-D-Galactosyl-(1->4)-beta-D-galactosyl-(1->4)-beta-D-glucosyl-(1<->1)-ceramide + H2O <=> D-Galactose + Lactosylceramide (R03618, EC 3.2.1.22). Catalysed by alpha-galactosidase: gla.
* (2S,3S)-3-Hydroxy-2-methylbutanoyl-CoA <=> 2-Methylacetoacetyl-CoA. (2S,3S)-3-Hydroxy-2-methylbutanoyl-CoA + NAD+ <=> 2-Methylacetoacetyl-CoA + NADH + H+ (R04203, EC 1.1.1.178, 1.1.1.35). Catalysed by 3-hydroxyacyl-CoA dehydrogenase: hadh; enoyl-CoA hydratase / 3-hydroxyacyl-CoA dehydrogenase / 3,2-trans-enoyl-CoA isomerase: ehhadh; 3-hydroxyacyl-CoA dehydrogenase / 3-hydroxy-2-methylbutyryl-CoA dehydrogenase: hsd17b10 (109646243).
* (2S,3S)-3-Hydroxy-2-methylbutanoyl-CoA <=> 2-Methylbut-2-enoyl-CoA. (2S,3S)-3-Hydroxy-2-methylbutanoyl-CoA <=> 2-Methylbut-2-enoyl-CoA + H2O (R04204, EC 4.2.1.17). Catalysed by enoyl-CoA hydratase: echs1; enoyl-CoA hydratase / 3-hydroxyacyl-CoA dehydrogenase / 3,2-trans-enoyl-CoA isomerase: ehhadh; enoyl-CoA hydratase / long-chain 3-hydroxyacyl-CoA dehydrogenase: hadhab.
* 2-Methylbut-2-enoyl-CoA <=> (S)-2-Methylbutanoyl-CoA. (S)-2-Methylbutanoyl-CoA + Acceptor <=> 2-Methylbut-2-enoyl-CoA + Reduced acceptor (R03172, EC 1.3.8.1, 1.3.8.5, 1.3.8.7). Catalysed by butyryl-CoA dehydrogenase: acads; acyl-CoA dehydrogenase: acadm; short-chain 2-methylacyl-CoA dehydrogenase: acadsb.
* 2-Aminoethylphosphonate <=> CMP-2-aminoethylphosphonate. CTP + 2-Aminoethylphosphonate <=> Diphosphate + CMP-2-aminoethylphosphonate (R04247, EC 2.7.7.14). Catalysed by ethanolamine-phosphate cytidylyltransferase: 109638694.
* CMP-2-aminoethylphosphonate <=> Diacylglyceryl-2-aminoethylphosphonate. CMP-2-aminoethylphosphonate + 1,2-Diacyl-sn-glycerol <=> CMP + Diacylglyceryl-2-aminoethylphosphonate (R04920, EC 2.7.8.1). Catalysed by ethanolaminephosphotransferase: selenoi; choline/ethanolamine phosphotransferase: cept1b.
* 1-(1-Alkenyl)-sn-glycero-3-phosphoethanolamine <=> O-1-Alk-1-enyl-2-acyl-sn-glycero-3-phosphoethanolamine. Acyl-CoA + 1-(1-Alkenyl)-sn-glycero-3-phosphoethanolamine <=> CoA + O-1-Alk-1-enyl-2-acyl-sn-glycero-3-phosphoethanolamine (R04413, EC 2.3.1.121). Catalysed by lysophospholipid acyltransferase: lpcat4.
* O-1-Alk-1-enyl-2-acyl-sn-glycero-3-phosphoethanolamine <=> 1-Alkyl-2-acylglycerophosphoethanolamine. 1-Alkyl-2-acylglycerophosphoethanolamine + 2 Ferrocytochrome b5 + Oxygen + 2 H+ <=> O-1-Alk-1-enyl-2-acyl-sn-glycero-3-phosphoethanolamine + 2 Ferricytochrome b5 + 2 H2O (R04571, EC 1.14.19.77). Catalysed by plasmanylethanolamine desaturase: peds1b (109640617), peds1a (109641788).
* O-1-Alk-1-enyl-2-acyl-sn-glycero-3-phosphoethanolamine <=> 1-Alkenyl-2-acylglycerol. O-1-Alk-1-enyl-2-acyl-sn-glycero-3-phosphoethanolamine + CMP <=> 1-Alkenyl-2-acylglycerol + CDP-ethanolamine (R07384, EC 2.7.8.1). Catalysed by ethanolaminephosphotransferase: selenoi; choline/ethanolamine phosphotransferase: cept1b.
* O-1-Alk-1-enyl-2-acyl-sn-glycero-3-phosphoethanolamine <=> 2-Acyl-1-(1-alkenyl)-sn-glycero-3-phosphate. O-1-Alk-1-enyl-2-acyl-sn-glycero-3-phosphoethanolamine + H2O <=> 2-Acyl-1-(1-alkenyl)-sn-glycero-3-phosphate + Ethanolamine (R07385, EC 3.1.4.4). Catalysed by phospholipase D1/2: pld2, pld1a; phospholipase D3/4: pld7, pld4, pld3.
* Phosphatidylinositol-3,4,5-trisphosphate <=> 1-Phosphatidyl-D-myo-inositol 4,5-bisphosphate. Phosphatidylinositol-3,4,5-trisphosphate + H2O <=> 1-Phosphatidyl-D-myo-inositol 4,5-bisphosphate + Orthophosphate (R04513, EC 3.1.3.67). Catalysed by phosphatidylinositol-3,4,5-trisphosphate 3-phosphatase and dual-specificity protein phosphatase PTEN: pten, ptenb.
* Phosphatidylinositol-3,4,5-trisphosphate <=> 1-Phosphatidyl-D-myo-inositol 4,5-bisphosphate. ATP + 1-Phosphatidyl-D-myo-inositol 4,5-bisphosphate <=> ADP + Phosphatidylinositol-3,4,5-trisphosphate (R04545, EC 2.7.1.153). Catalysed by phosphatidylinositol-4,5-bisphosphate 3-kinase catalytic subunit alpha/beta/delta: pik3cd (109630509), pik3cb (109634439), 109639237, 109640251, 109642929; phosphatidylinositol-4,5-bisphosphate 3-kinase catalytic subunit gamma: 109630674, pik3cg (109632718).
* D-Galactosyl-N-acetyl-D-galactosaminyl-(N-acetylneuraminyl)-D-galactosyl-D-glucosylceramide <=> N-Acetyl-D-galactosaminyl-(N-acetylneuraminyl)-D-galactosyl-D-glucosylceramide. D-Galactosyl-N-acetyl-D-galactosaminyl-(N-acetylneuraminyl)-D-galactosyl-D-glucosylceramide + H2O <=> N-Acetyl-D-galactosaminyl-(N-acetylneuraminyl)-D-galactosyl-D-glucosylceramide + D-Galactose (R04633, EC 3.2.1.23). Catalysed by beta-galactosidase: glb1.
* N-Acetyl-D-galactosaminyl-(N-acetylneuraminyl)-D-galactosyl-D-glucosylceramide <=> GM3. N-Acetyl-D-galactosaminyl-(N-acetylneuraminyl)-D-galactosyl-D-glucosylceramide + H2O <=> GM3 + N-Acetyl-D-galactosamine (R04586, EC 3.2.1.52). Catalysed by hexosaminidase: hexb.
* GM3 <=> Lactosylceramide. Lactosylceramide + N-Acetylneuraminate <=> GM3 + H2O (R03491, EC 3.2.1.18). Catalysed by sialidase-1: neu1; sialidase-2/3/4: neu3, neu4.
* 17alpha,21-Dihydroxy-5beta-pregnane-3,11,20-trione <=> Cortisone. 17alpha,21-Dihydroxy-5beta-pregnane-3,11,20-trione + NADP+ <=> Cortisone + NADPH + H+ (R02893, EC 1.3.1.3). Catalysed by 3-oxo-5-beta-steroid 4-dehydrogenase: 109624271, akr1d1.
* Dihydrocortisol <=> Cortisol. Dihydrocortisol + NADP+ <=> Cortisol + NADPH + H+ (R02841, EC 1.3.1.3). Catalysed by 3-oxo-5-beta-steroid 4-dehydrogenase: 109624271, akr1d1.
* 5-Hydroxyindoleacetaldehyde <=> 5-Hydroxyindoleacetate. 5-Hydroxyindoleacetaldehyde + NAD+ + H2O <=> 5-Hydroxyindoleacetate + H+ + NADH (R04903, EC 1.2.1.3). Catalysed by aldehyde dehydrogenase (NAD+): aldh2, aldh3a2b, 109640111, 109640120, aldh16a1; aldehyde dehydrogenase family 9 member A1: aldh9a1a.1, aldh9a1b; aldehyde dehydrogenase family 7 member A1: aldh7a1.
* 5-Hydroxyindoleacetaldehyde <=> 5-Hydroxyindoleacetate. 5-Hydroxyindoleacetaldehyde + Oxygen + H2O <=> 5-Hydroxyindoleacetate + Hydrogen peroxide (R04904, EC 1.2.3.1). Catalysed by aldehyde oxidase: aox5, aox6.
* 5-Hydroxykynurenamine <=> 4,6-Dihydroxyquinoline. 5-Hydroxykynurenamine + H2O + Oxygen <=> 4,6-Dihydroxyquinoline + Ammonia + Hydrogen peroxide + H2O (R04908, EC 1.4.3.4). Catalysed by monoamine oxidase: 109639840, maoa.
* 5-Hydroxykynurenamine <=> 5-Hydroxykynurenine. 5-Hydroxykynurenamine + CO2 <=> 5-Hydroxykynurenine (R04909, EC 4.1.1.28). Catalysed by aromatic-L-amino-acid/L-tryptophan decarboxylase: ddc.
* Se-Methyl-L-selenocysteine <=> Methaneselenol. Se-Methyl-L-selenocysteine + H2O <=> Pyruvate + Ammonia + Methaneselenol (R09366, EC 4.4.1.1, 4.4.1.13). Catalysed by kynurenine---oxoglutarate transaminase / cysteine-S-conjugate beta-lyase / glutamine---phenylpyruvate transaminase: kyat3, kyat1; cystathionine gamma-lyase: cth.
* L-Selenocystathionine <=> Selenohomocysteine. L-Selenocystathionine + H2O <=> Selenohomocysteine + Ammonia + Pyruvate (R04941, EC 4.4.1.13). Catalysed by kynurenine---oxoglutarate transaminase / cysteine-S-conjugate beta-lyase / glutamine---phenylpyruvate transaminase: kyat3, kyat1.
* Selenohomocysteine <=> L-Selenomethionine. Selenohomocysteine + 5-Methyltetrahydropteroyltri-L-glutamate <=> L-Selenomethionine + Tetrahydropteroyltri-L-glutamate (R09365, EC 2.1.1.13). Catalysed by 5-methyltetrahydrofolate--homocysteine methyltransferase: mtr.
* L-Selenomethionine <=> Methaneselenol. L-Selenomethionine + H2O <=> Methaneselenol + Ammonia + 2-Oxobutanoate (R04770, EC 4.4.1.1). Catalysed by cystathionine gamma-lyase: cth.
* L-Selenomethionine <=> Selenomethionyl-tRNA(Met). ATP + L-Selenomethionine + tRNA(Met) <=> AMP + Diphosphate + Selenomethionyl-tRNA(Met) (R04773, EC 6.1.1.10). Catalysed by methionyl-tRNA synthetase: mars2 (109625758), mars1 (109635601).
* D-Urobilinogen <=> Bilirubin beta-diglucuronide. Bilirubin beta-diglucuronide + 2 H2O + 3 Reduced acceptor <=> D-Urobilinogen + 2 D-Glucuronate + 3 Acceptor (R04979, EC 3.2.1.31). Catalysed by beta-glucuronidase: gusb.
* GA1 <=> GA2. GA1 + H2O <=> GA2 + D-Galactose (R05112, EC 3.2.1.23). Catalysed by beta-galactosidase: glb1.
* GA2 <=> Lactosylceramide. GA2 + H2O <=> Lactosylceramide + N-Acetyl-D-galactosamine (R03492, EC 3.2.1.52). Catalysed by hexosaminidase: hexb.
* trans-3-Chloroacrylic acid <=> trans-3-Chloroallyl aldehyde. trans-3-Chloroallyl aldehyde + H2O <=> trans-3-Chloroacrylic acid + 2 H+ (R05237, EC 1.2.1.3). Catalysed by aldehyde dehydrogenase (NAD+): aldh2, aldh3a2b, 109640111, 109640120, aldh16a1.
* trans-3-Chloroallyl aldehyde <=> trans-3-Chloro-2-propene-1-ol. trans-3-Chloro-2-propene-1-ol + NAD+ <=> trans-3-Chloroallyl aldehyde + NADH + H+ (R05233, EC 1.1.1.1). Catalysed by S-(hydroxymethyl)glutathione dehydrogenase / alcohol dehydrogenase: 109626024, 109626035, 109627864, 109628007.
* cis-3-Chloroacrylic acid <=> cis-3-Chloroallyl aldehyde. cis-3-Chloroallyl aldehyde + H2O <=> cis-3-Chloroacrylic acid + 2 H+ (R05238, EC 1.2.1.3). Catalysed by aldehyde dehydrogenase (NAD+): aldh2, aldh3a2b, 109640111, 109640120, aldh16a1.
* cis-3-Chloroallyl aldehyde <=> cis-3-Chloro-2-propene-1-ol. cis-3-Chloro-2-propene-1-ol + NAD+ <=> cis-3-Chloroallyl aldehyde + NADH + H+ (R05234, EC 1.1.1.1). Catalysed by S-(hydroxymethyl)glutathione dehydrogenase / alcohol dehydrogenase: 109626024, 109626035, 109627864, 109628007.
* Chloroacetic acid <=> Chloroacetaldehyde. Chloroacetaldehyde + NAD+ + H2O <=> Chloroacetic acid + NADH + H+ (R05286, EC 1.2.1.3). Catalysed by aldehyde dehydrogenase (NAD+): aldh2, aldh3a2b, 109640111, 109640120, aldh16a1.
* cis-2-Chloro-4-carboxymethylenebut-2-en-1,4-olide <=> 2-Chloromaleylacetate. cis-2-Chloro-4-carboxymethylenebut-2-en-1,4-olide + H2O <=> 2-Chloromaleylacetate (R05511, EC 3.1.1.45). Catalysed by carboxymethylenebutenolidase: cmbl.
* Reduced riboflavin <=> Riboflavin. Reduced riboflavin + NADP+ <=> Riboflavin + NADPH + H+ (R05707, EC 1.5.1.30). Catalysed by biliverdin reductase / flavin reductase: blvrb.
* 1-Phosphatidyl-1D-myo-inositol 3,5-bisphosphate <=> 1-Phosphatidyl-1D-myo-inositol 3-phosphate. ATP + 1-Phosphatidyl-1D-myo-inositol 3-phosphate <=> ADP + 1-Phosphatidyl-1D-myo-inositol 3,5-bisphosphate (R05802, EC 2.7.1.150). Catalysed by 1-phosphatidylinositol-3-phosphate 5-kinase: pikfyve (109640967).
* Sialyl-Tn antigen <=> Tn antigen. CMP-N-acetylneuraminate + Tn antigen <=> CMP + Sialyl-Tn antigen (R05911, EC 2.4.3.3). Catalysed by alpha-N-acetylgalactosaminide alpha-2,6-sialyltransferase (sialyltransferase 7A): 109643035.
* GT1aalpha <=> GD1a. CMP-N-acetylneuraminate + GD1a <=> CMP + GT1aalpha (R05945). Catalysed by N-acetylgalactosaminide alpha-2,6-sialyltransferase (sialyltransferase 7F): st6galnac6 (109626057).
* GQ1balpha <=> GT1b. CMP-N-acetylneuraminate + GT1b <=> CMP + GQ1balpha (R05951). Catalysed by N-acetylgalactosaminide alpha-2,6-sialyltransferase (sialyltransferase 7F): st6galnac6.
* GD1a <=> GM1b. CMP-N-acetylneuraminate + GM1b <=> CMP + GD1a (R05959, EC 2.4.3.7). Catalysed by N-acetylgalactosaminide alpha-2,6-sialyltransferase (sialyltransferase 7C): st6galnac3, 109642757; N-acetylgalactosaminide alpha-2,6-sialyltransferase (sialyltransferase 7D): st6galnac4; N-acetylgalactosaminide alpha-2,6-sialyltransferase (sialyltransferase 7E): st6galnac5b (109625536), st6galnac5a (109637606); N-acetylgalactosaminide alpha-2,6-sialyltransferase (sialyltransferase 7F): st6galnac6.
* Forssman antigen <=> Globoside. H2O + Forssman antigen <=> N-Acetyl-D-galactosamine + Globoside (R05966, EC 3.2.1.49). Catalysed by alpha-N-acetylgalactosaminidase: naga (109632473).
* Sialyl-3-paragloboside <=> IV3NeuAc,III3Fuc-nLc4Cer. GDP-L-fucose + Sialyl-3-paragloboside <=> GDP + IV3NeuAc,III3Fuc-nLc4Cer (R06075, EC 2.4.1.-). Catalysed by galactoside alpha-1,3-fucosyltransferase 4: 109630101; galactoside alpha-1,3-fucosyltransferase 7: fut7 (109639089), fut7 (109643507).
* 20-HETE <=> Arachidonate. Arachidonate + [Reduced NADPH---hemoprotein reductase] + Oxygen <=> 20-HETE + [Oxidized NADPH---hemoprotein reductase] + H2O (R07041, EC 1.14.14.80). Catalysed by long-chain fatty acid omega-monooxygenase: cyp2u1 (109638308).
* 11H-14,15-EETA <=> 15(S)-HPETE. 15(S)-HPETE <=> 11H-14,15-EETA (R07043, EC 1.14.14.1). Catalysed by cytochrome P450 family 2 subfamily J: 109625616.
